# Cardiolipin Biosynthesis CL(i-12:0/i-16:0/22:0/24:0) (SMP0442188)

Organism: Homo sapiens
Category: Metabolite Pathway / Metabolic

## Summary
Cardiolipin (CL) is an important component of the inner mitochondrial membrane where it constitutes about 20% of the total lipid composition. It is essential for the optimal function of numerous enzymes that are involved in mitochondrial energy metabolism (Wikipedia). Cardiolipin biosynthesis occurs mainly in the mitochondria, but there also exists an alternative synthesis route for CDP-diacylglycerol that takes place in the endoplasmic reticulum. This second route may supplement this pathway. All membrane-localized enzymes are coloured dark green in the image. First, dihydroxyacetone phosphate (or glycerone phosphate) from glycolysis is used by the cytosolic enzyme glycerol-3-phosphate dehydrogenase [NAD(+)] to synthesize sn-glycerol 3-phosphate. Second, the mitochondrial outer membrane enzyme glycerol-3-phosphate acyltransferase esterifies an acyl-group to the sn-1 position of sn-glycerol 3-phosphate to form 1-acyl-sn-glycerol 3-phosphate (lysophosphatidic acid or LPA). Third, the enzyme 1-acyl-sn-glycerol-3-phosphate acyltransferase converts LPA into phosphatidic acid (PA or 1,2-diacyl-sn-glycerol 3-phosphate) by esterifying an acyl-group to the sn-2 position of the glycerol backbone. PA is then transferred to the inner mitochondrial membrane to continue cardiolipin synthesis. Fourth, magnesium-dependent phosphatidate cytidylyltransferase catalyzes the conversion of PA into CDP-diacylglycerol. Fifth, CDP-diacylglycerol--glycerol-3-phosphate 3-phosphatidyltransferase synthesizes phosphatidylglycerophosphate (PGP). Sixth, phosphatidylglycerophosphatase and protein-tyrosine phosphatase dephosphorylates PGP to form phosphatidylglycerol (PG). Last, cardiolipin synthase catalyzes the synthesis of cardiolipin by transferring a phosphatidyl group from a second CDP-diacylglycerol to PG. It requires a divalent metal cation cofactor.

## References
PMID 16678169, PMID 21173190, PMID 22409430, PMID 18238778, PMID 16460752, PMID 24549054, PMID 7772607, PMID 14702039, PMID 17974005